# Cardiolipin Biosynthesis CL(i-15:0/i-15:0/i-16:0/i-24:0) (PW539808)

Organism: Mus musculus
Category: Metabolic
Propagated by homology from PW451821

## Description
Cardiolipin (CL) is an important component of the inner mitochondrial membrane where it constitutes about 20% of the total lipid composition. It is essential for the optimal function of numerous enzymes that are involved in mitochondrial energy metabolism (Wikipedia). Cardiolipin biosynthesis occurs mainly in the mitochondria, but there also exists an alternative synthesis route for CDP-diacylglycerol that takes place in the endoplasmic reticulum. This second route may supplement this pathway. All membrane-localized enzymes are coloured dark green in the image. First, dihydroxyacetone phosphate (or glycerone phosphate) from glycolysis is used by the cytosolic enzyme glycerol-3-phosphate dehydrogenase [NAD(+)] to synthesize sn-glycerol 3-phosphate. Second, the mitochondrial outer membrane enzyme glycerol-3-phosphate acyltransferase esterifies an acyl-group to the sn-1 position of sn-glycerol 3-phosphate to form 1-acyl-sn-glycerol 3-phosphate (lysophosphatidic acid or LPA). Third, the enzyme 1-acyl-sn-glycerol-3-phosphate acyltransferase converts LPA into phosphatidic acid (PA or 1,2-diacyl-sn-glycerol 3-phosphate) by esterifying an acyl-group to the sn-2 position of the glycerol backbone. PA is then transferred to the inner mitochondrial membrane to continue cardiolipin synthesis. Fourth, magnesium-dependent phosphatidate cytidylyltransferase catalyzes the conversion of PA into CDP-diacylglycerol. Fifth, CDP-diacylglycerol--glycerol-3-phosphate 3-phosphatidyltransferase synthesizes phosphatidylglycerophosphate (PGP). Sixth, phosphatidylglycerophosphatase and protein-tyrosine phosphatase dephosphorylates PGP to form phosphatidylglycerol (PG). Last, cardiolipin synthase catalyzes the synthesis of cardiolipin by transferring a phosphatidyl group from a second CDP-diacylglycerol to PG. It requires a divalent metal cation cofactor.

## Reactions among these elements
1. Dihydroxyacetone phosphate + NADH => Glycerol 3-phosphate + NAD; catalysed by Glycerol-3-phosphate dehydrogenase [NAD(+)], cytoplasmic (Gpd1)
2. Isopentadecanoyl-CoA + Glycerol 3-phosphate => Coenzyme A + LysoPA(i-15:0/0:0); catalysed by Glycerol-3-phosphate acyltransferase

## Proteins
Glycerol-3-phosphate dehydrogenase [NAD(+)], cytoplasmic (Gpd1, P13707); Glycerol-3-phosphate dehydrogenase [NAD(+)], cytoplasmic (Gpd1, Q5DTS5); 1-Acyl-sn-glycerol-3-phosphate acyltransferase epsilon (Agpat5, Q9D1E8); 1-acyl-sn-glycerol-3-phosphate acyltransferase epsilon (Agpat5, Q8CGN6); Phosphatidate cytidylyltransferase 2 (Cds2, Q99L43); Phosphatidate cytidylyltransferase 2 (Cds2, Q6NSU1); CDP-diacylglycerol--glycerol-3-phosphate 3-phosphatidyltransferase, mitochondrial (Pgs1, Q8BHF7); CDP-diacylglycerol--glycerol-3-phosphate 3-phosphatidyltransferase, mitochondrial (Pgs1, Q8R4R7); Phosphatidylglycerophosphatase and protein-tyrosine phosphatase 1 (Ptpmt1, Q66GT5); Phosphatidylglycerophosphatase and protein-tyrosine phosphatase 1 (Ptpmt1, Q9D622); Glycerol-3-phosphate acyltransferase; Cardiolipin synthase

## Genes in the diagram
Gpam, Crls1

## Metabolites
CDP-DG(i-15:0/i-15:0); CDP-DG(i-16:0/i-24:0); Coenzyme A; Cytidine monophosphate; Cytidine triphosphate; Dihydroxyacetone phosphate; Glycerol 3-phosphate; Hydrogen Ion; Isopentadecanoyl-CoA; LysoPA(i-15:0/0:0); NAD; NADH; PA(i-15:0/i-15:0); PG(16:0/16:0); Phosphate; Pyrophosphate; Water